Model Exported from COBRA Toolbox (emilpaulitz/PCM): MetaCyc:3,8-divinyl-chlorophyllide a biosynthesis I (aerobic, light-dependent)
Organism: an organism or community that the file does not name
6 reactions and 6 genes.

1. magnesium-protoporphyrin IX monomethyl ester (oxidative) cyclase (MgPPOR_h2), EC 1.14.13.81
   NADPH + O2, oxygen + H+, proton + 13(1)-Hydroxy-magnesium-protoporphyrin IX 13-monomethyl ester + 1.24699 prot_G00751 → 2 H2O, water + NADP+ + 13(1)-Oxo-magnesium-protoporphyrin IX 13-monomethyl ester  (chloroplast)
   Genes: ATBla_1_3G52390

2. uroporphyrinogen III decarboxylase d0 (UPPD_h_EXP_1), EC 4.1.1.37
   4 H+, proton + Uroporphyrinogen_III + 31.9444 prot_G00557 → Coproporphyrinogen_III + 4 CO2, carbon dioxide  (chloroplast)
   Genes: ATBla_1_2G39650

3. coproporphyrinogen III oxidase d0 (CPPGO_h_EXP_1), EC 1.3.3.3
   O2, oxygen + 2 H+, proton + Coproporphyrinogen_III + 0.639149 prot_G00021 → 2 H2O, water + Protoporphyrinogen_IX + 2 CO2, carbon dioxide  (chloroplast)
   Genes: ATBla_1_1G12410

4. protoporphyrinogen-IX:oxygen oxidoreductase (R03222), EC 1.3.3.4
   3 O2, oxygen + Protoporphyrinogen_IX + 2.22153 prot_G01087 → 3 Hydrogen peroxide + Protoporphyrin  (chloroplast)
   Genes: ATBla_1_4G11730

5. coproporphyrinogen III oxidase d0 (CPPGO_h_EXP_2), EC 1.3.3.3
   O2, oxygen + 2 H+, proton + Coproporphyrinogen_III + 0.594184 prot_G01169 → 2 H2O, water + Protoporphyrinogen_IX + 2 CO2, carbon dioxide  (chloroplast)
   Genes: ATBla_1_4G13310

6. uroporphyrinogen III decarboxylase d0 (UPPD_h_EXP_2), EC 4.1.1.37
   4 H+, proton + Uroporphyrinogen_III + 33.8906 prot_G00854 → Coproporphyrinogen_III + 4 CO2, carbon dioxide  (chloroplast)
   Genes: ATBla_1_3G24010

Genes: ATBla_1_1G12410, ATBla_1_4G13310, ATBla_1_3G52390, ATBla_1_4G11730, ATBla_1_2G39650, ATBla_1_3G24010